Inositol phosphate metabolism in Saccharomyces cerevisiae S288C (part 1 of 2)
Subsystem of Model Exported from COBRA Toolbox (hongzhonglu/yeast_GEM_multi_omics_analysis), a genome-scale metabolic model of Saccharomyces cerevisiae S288C. It holds 152 reactions and 15 genes.

- 4-diphospho-1D-myo-inositol pentakisphosphate + H2O => H+ + myo-inositol hexakisphosphate + phosphate in the cytoplasm. 4PP-IP5 depyrophosphorylation to IP6, encoded by VIP1 [YLR410W] or DDP1 [YOR163W]. model.S(601,56) curated (PR #222) | rxnDirection curated (PR #227)
- 5-diphospho-1D-myo-inositol pentakisphosphate + H2O => H+ + myo-inositol hexakisphosphate + phosphate in the cytoplasm. 5-diphosphoinositol-1,2,3,4,6-pentakisphosphate diphosphohydrolase, encoded by DDP1 [YOR163W]. model.S(601,65) curated (PR #222)
- 5-diphospho-1D-myo-inositol pentakisphosphate + 2 H+ + phosphate <=> 4,5-bis(diphospho)-1D-myo-inositol tetrakisphosphate + H2O in the cytoplasm. 5PP-IP5 pyrophosphorylation to 4,5-PP2-IP4, encoded by VIP1 [YLR410W].
- 5-diphospho-1D-myo-inositol pentakisphosphate + 2 H+ + phosphate <=> 5,6-bis(diphospho)-1D-myo-inositol tetrakisphosphate + H2O in the cytoplasm. 5PP-IP5 pyrophosphorylation to 5,6-PP2-IP4, encoded by VIP1 [YLR410W].
- 5,6-bis(diphospho)-1D-myo-inositol tetrakisphosphate + 3 H2O => 3 H+ + myo-inositol 1,3,4,5,6-pentakisphosphate + 3 phosphate in the cytoplasm. diphosphoinositol-1,3,4,6-tetrakisphosphate diphosphohydrolase, encoded by DDP1 [YOR163W]. model.S(601,314) curated (PR #222)
- 6-diphospho-1D-myo-inositol pentakisphosphate + H2O => H+ + myo-inositol hexakisphosphate + phosphate in the cytoplasm. 6PP-IP5 depyrophosphorylation to IP6, encoded by VIP1 [YLR410W] or DDP1 [YOR163W]. model.S(601,75) curated (PR #222) | rxnDirection curated (PR #227)
- D-glucose 6-phosphate => 1D-myo-inositol 1-phosphate in the cytoplasm. myo-inositol-1-phosphate synthase, encoded by INO1 [YJL153C].
- 1D-myo-inositol 1-phosphate + H2O => myo-inositol + phosphate in the cytoplasm. myo-inositol 1-phosphatase, encoded by INM2 [YDR287W] or INM1 [YHR046C].
- CDP-diacylglycerol (1-16:0, 2-16:1) + myo-inositol => 2 H+ + CMP + 1-phosphatidyl-1D-myo-inositol (1-16:0, 2-16:1) in the cytoplasm. PI synthase (1-16:0, 2-16:1), ER membrane, encoded by PIS1 [YPR113W]. model.S(1281,1146) curated (PR #222)
- CDP-diacylglycerol (1-16:1, 2-16:1) + myo-inositol => 2 H+ + CMP + 1-phosphatidyl-1D-myo-inositol (1-16:1, 2-16:1) in the cytoplasm. PI synthase (1-16:1, 2-16:1), ER membrane, encoded by PIS1 [YPR113W]. model.S(1281,1147) curated (PR #222)
- CDP-diacylglycerol (1-18:0, 2-16:1) + myo-inositol => 2 H+ + CMP + 1-phosphatidyl-1D-myo-inositol (1-18:0, 2-16:1) in the cytoplasm. PI synthase (1-18:0, 2-16:1), ER membrane, encoded by PIS1 [YPR113W]. model.S(1281,1148) curated (PR #222)
- CDP-diacylglycerol (1-18:1, 2-16:1) + myo-inositol => 2 H+ + CMP + 1-phosphatidyl-1D-myo-inositol (1-18:1, 2-16:1) in the cytoplasm. PI synthase (1-18:1, 2-16:1), ER membrane, encoded by PIS1 [YPR113W]. model.S(1281,1149) curated (PR #222)
- CDP-diacylglycerol (1-16:0, 2-18:1) + myo-inositol => 2 H+ + CMP + 1-phosphatidyl-1D-myo-inositol (1-16:0, 2-18:1) in the cytoplasm. PI synthase (1-16:0, 2-18:1), ER membrane, encoded by PIS1 [YPR113W]. model.S(1281,1150) curated (PR #222)
- CDP-diacylglycerol (1-16:1, 2-18:1) + myo-inositol => 2 H+ + CMP + 1-phosphatidyl-1D-myo-inositol (1-16:1, 2-18:1) in the cytoplasm. PI synthase (1-16:1, 2-18:1), ER membrane, encoded by PIS1 [YPR113W]. model.S(1281,1151) curated (PR #222)
- CDP-diacylglycerol (1-18:0, 2-18:1) + myo-inositol => 2 H+ + CMP + 1-phosphatidyl-1D-myo-inositol (1-18:0, 2-18:1) in the cytoplasm. PI synthase (1-18:0, 2-18:1), ER membrane, encoded by PIS1 [YPR113W]. model.S(1281,1152) curated (PR #222)
- CDP-diacylglycerol (1-18:1, 2-18:1) + myo-inositol => 2 H+ + CMP + 1-phosphatidyl-1D-myo-inositol (1-18:1, 2-18:1) in the cytoplasm. PI synthase (1-18:1, 2-18:1), ER membrane, encoded by PIS1 [YPR113W]. model.S(1281,1153) curated (PR #222)
- H+ + 1-phosphatidyl-1D-myo-inositol (1-16:0, 2-16:1) + ATP => ADP + 1-phosphatidyl-1D-myo-inositol 4-phosphate (1-16:0, 2-16:1) in the cytoplasm. phosphatidylinositol 4-kinase (1-16:0, 2-16:1), vacuolar membrane, encoded by LSB6 [YJL100W]. model.S(1658,1512) curated (PR #222)
- H+ + ATP + 1-phosphatidyl-1D-myo-inositol (1-16:1, 2-16:1) => ADP + 1-phosphatidyl-1D-myo-inositol 4-phosphate (1-16:1, 2-16:1) in the cytoplasm. phosphatidylinositol 4-kinase (1-16:1, 2-16:1), vacuolar membrane, encoded by LSB6 [YJL100W]. model.S(1658,1513) curated (PR #222)
- H+ + ATP + 1-phosphatidyl-1D-myo-inositol (1-18:0, 2-16:1) => ADP + 1-phosphatidyl-1D-myo-inositol 4-phosphate (1-18:0, 2-16:1) in the cytoplasm. phosphatidylinositol 4-kinase (1-18:0, 2-16:1), vacuolar membrane, encoded by LSB6 [YJL100W]. model.S(1658,1514) curated (PR #222)
- H+ + ATP + 1-phosphatidyl-1D-myo-inositol (1-18:1, 2-16:1) => ADP + 1-phosphatidyl-1D-myo-inositol 4-phosphate (1-18:1, 2-16:1) in the cytoplasm. phosphatidylinositol 4-kinase (1-18:1, 2-16:1), vacuolar membrane, encoded by LSB6 [YJL100W]. model.S(1658,1515) curated (PR #222)
- H+ + ATP + 1-phosphatidyl-1D-myo-inositol (1-16:0, 2-18:1) => ADP + 1-phosphatidyl-1D-myo-inositol 4-phosphate (1-16:0, 2-18:1) in the cytoplasm. phosphatidylinositol 4-kinase (1-16:0, 2-18:1), vacuolar membrane, encoded by LSB6 [YJL100W]. model.S(1658,1516) curated (PR #222)
- H+ + ATP + 1-phosphatidyl-1D-myo-inositol (1-16:1, 2-18:1) => ADP + 1-phosphatidyl-1D-myo-inositol 4-phosphate (1-16:1, 2-18:1) in the cytoplasm. phosphatidylinositol 4-kinase (1-16:1, 2-18:1), vacuolar membrane, encoded by LSB6 [YJL100W]. model.S(1658,1517) curated (PR #222)
- H+ + ATP + 1-phosphatidyl-1D-myo-inositol (1-18:0, 2-18:1) => ADP + 1-phosphatidyl-1D-myo-inositol 4-phosphate (1-18:0, 2-18:1) in the cytoplasm. phosphatidylinositol 4-kinase (1-18:0, 2-18:1), vacuolar membrane, encoded by LSB6 [YJL100W]. model.S(1658,1518) curated (PR #222)
- H+ + ATP + 1-phosphatidyl-1D-myo-inositol (1-18:1, 2-18:1) => ADP + 1-phosphatidyl-1D-myo-inositol 4-phosphate (1-18:1, 2-18:1) in the cytoplasm. phosphatidylinositol 4-kinase (1-18:1, 2-18:1), vacuolar membrane, encoded by LSB6 [YJL100W]. model.S(1658,1519) curated (PR #222)
- ATP + H+ + 1-phosphatidyl-1D-myo-inositol 4-phosphate (1-16:0, 2-16:1) => ADP + 1-phosphatidyl-1D-myo-inositol 4,5-bisphosphate (1-16:0, 2-16:1) in the cytoplasm. PI 4-P 5-kinase (1-16:0, 2-16:1), nucleus, encoded by MSS4 [YDR208W]. model.S(607,1544) curated (PR #222)
- ATP + H+ + 1-phosphatidyl-1D-myo-inositol 4-phosphate (1-16:1, 2-16:1) => ADP + 1-phosphatidyl-1D-myo-inositol 4,5-bisphosphate (1-16:1, 2-16:1) in the cytoplasm. PI 4-P 5-kinase (1-16:1, 2-16:1), nucleus, encoded by MSS4 [YDR208W]. model.S(607,1545) curated (PR #222)
- ATP + H+ + 1-phosphatidyl-1D-myo-inositol 4-phosphate (1-18:0, 2-16:1) => ADP + 1-phosphatidyl-1D-myo-inositol 4,5-bisphosphate (1-18:0, 2-16:1) in the cytoplasm. PI 4-P 5-kinase (1-18:0, 2-16:1), nucleus, encoded by MSS4 [YDR208W]. model.S(607,1546) curated (PR #222)
- ATP + H+ + 1-phosphatidyl-1D-myo-inositol 4-phosphate (1-18:1, 2-16:1) => ADP + 1-phosphatidyl-1D-myo-inositol 4,5-bisphosphate (1-18:1, 2-16:1) in the cytoplasm. PI 4-P 5-kinase (1-18:1, 2-16:1), nucleus, encoded by MSS4 [YDR208W]. model.S(607,1547) curated (PR #222)
- ATP + H+ + 1-phosphatidyl-1D-myo-inositol 4-phosphate (1-16:0, 2-18:1) => ADP + 1-phosphatidyl-1D-myo-inositol 4,5-bisphosphate (1-16:0, 2-18:1) in the cytoplasm. PI 4-P 5-kinase (1-16:0, 2-18:1), nucleus, encoded by MSS4 [YDR208W]. model.S(607,1548) curated (PR #222)
- ATP + H+ + 1-phosphatidyl-1D-myo-inositol 4-phosphate (1-16:1, 2-18:1) => ADP + 1-phosphatidyl-1D-myo-inositol 4,5-bisphosphate (1-16:1, 2-18:1) in the cytoplasm. PI 4-P 5-kinase (1-16:1, 2-18:1), nucleus, encoded by MSS4 [YDR208W]. model.S(607,1549) curated (PR #222)
- ATP + H+ + 1-phosphatidyl-1D-myo-inositol 4-phosphate (1-18:0, 2-18:1) => ADP + 1-phosphatidyl-1D-myo-inositol 4,5-bisphosphate (1-18:0, 2-18:1) in the cytoplasm. PI 4-P 5-kinase (1-18:0, 2-18:1), nucleus, encoded by MSS4 [YDR208W]. model.S(607,1550) curated (PR #222)
- ATP + H+ + 1-phosphatidyl-1D-myo-inositol 4-phosphate (1-18:1, 2-18:1) => ADP + 1-phosphatidyl-1D-myo-inositol 4,5-bisphosphate (1-18:1, 2-18:1) in the cytoplasm. PI 4-P 5-kinase (1-18:1, 2-18:1), nucleus, encoded by MSS4 [YDR208W]. model.S(607,1551) curated (PR #222)
- H2O + 1-phosphatidyl-1D-myo-inositol 3-phosphate (1-16:0, 2-16:1) => 2 H+ + phosphate + 1-phosphatidyl-1D-myo-inositol (1-16:0, 2-16:1) in the cytoplasm. PI 3-P phosphatase (1-16:0, 2-16:1), ER membrane, encoded by SAC1 [YKL212W]. model.S(1281,1802) curated (PR #222)
- H2O + 1-phosphatidyl-1D-myo-inositol 3-phosphate (1-16:1, 2-16:1) => 2 H+ + phosphate + 1-phosphatidyl-1D-myo-inositol (1-16:1, 2-16:1) in the cytoplasm. PI 3-P phosphatase (1-16:1, 2-16:1), ER membrane, encoded by SAC1 [YKL212W]. model.S(1281,1803) curated (PR #222)
- H2O + 1-phosphatidyl-1D-myo-inositol 3-phosphate (1-18:0, 2-16:1) => 2 H+ + phosphate + 1-phosphatidyl-1D-myo-inositol (1-18:0, 2-16:1) in the cytoplasm. PI 3-P phosphatase (1-18:0, 2-16:1), ER membrane, encoded by SAC1 [YKL212W]. model.S(1281,1804) curated (PR #222)
- H2O + 1-phosphatidyl-1D-myo-inositol 3-phosphate (1-18:1, 2-16:1) => 2 H+ + phosphate + 1-phosphatidyl-1D-myo-inositol (1-18:1, 2-16:1) in the cytoplasm. PI 3-P phosphatase (1-18:1, 2-16:1), ER membrane, encoded by SAC1 [YKL212W]. model.S(1281,1805) curated (PR #222)
- H2O + 1-phosphatidyl-1D-myo-inositol 3-phosphate (1-16:0, 2-18:1) => 2 H+ + phosphate + 1-phosphatidyl-1D-myo-inositol (1-16:0, 2-18:1) in the cytoplasm. PI 3-P phosphatase (1-16:0, 2-18:1), ER membrane, encoded by SAC1 [YKL212W]. model.S(1281,1806) curated (PR #222)
- H2O + 1-phosphatidyl-1D-myo-inositol 3-phosphate (1-16:1, 2-18:1) => 2 H+ + phosphate + 1-phosphatidyl-1D-myo-inositol (1-16:1, 2-18:1) in the cytoplasm. PI 3-P phosphatase (1-16:1, 2-18:1), ER membrane, encoded by SAC1 [YKL212W]. model.S(1281,1807) curated (PR #222)
- H2O + 1-phosphatidyl-1D-myo-inositol 3-phosphate (1-18:0, 2-18:1) => 2 H+ + phosphate + 1-phosphatidyl-1D-myo-inositol (1-18:0, 2-18:1) in the cytoplasm. PI 3-P phosphatase (1-18:0, 2-18:1), ER membrane, encoded by SAC1 [YKL212W]. model.S(1281,1808) curated (PR #222)
- H2O + 1-phosphatidyl-1D-myo-inositol 3-phosphate (1-18:1, 2-18:1) => 2 H+ + phosphate + 1-phosphatidyl-1D-myo-inositol (1-18:1, 2-18:1) in the cytoplasm. PI 3-P phosphatase (1-18:1, 2-18:1), ER membrane, encoded by SAC1 [YKL212W]. model.S(1281,1809) curated (PR #222)
- H2O + 1-phosphatidyl-1D-myo-inositol 3-phosphate (1-16:0, 2-16:1) => phosphate + 2 H+ + 1-phosphatidyl-1D-myo-inositol (1-16:0, 2-16:1) in the cytoplasm. PI 3-P phosphatase (1-16:0, 2-16:1), Golgi membrane, encoded by SAC1 [YKL212W]. model.S(1640,1810) curated (PR #222)
- H2O + 1-phosphatidyl-1D-myo-inositol 3-phosphate (1-16:1, 2-16:1) => phosphate + 2 H+ + 1-phosphatidyl-1D-myo-inositol (1-16:1, 2-16:1) in the cytoplasm. PI 3-P phosphatase (1-16:1, 2-16:1), Golgi membrane, encoded by SAC1 [YKL212W]. model.S(1640,1811) curated (PR #222)
- H2O + 1-phosphatidyl-1D-myo-inositol 3-phosphate (1-18:0, 2-16:1) => phosphate + 2 H+ + 1-phosphatidyl-1D-myo-inositol (1-18:0, 2-16:1) in the cytoplasm. PI 3-P phosphatase (1-18:0, 2-16:1), Golgi membrane, encoded by SAC1 [YKL212W]. model.S(1640,1812) curated (PR #222)
- H2O + 1-phosphatidyl-1D-myo-inositol 3-phosphate (1-18:1, 2-16:1) => phosphate + 2 H+ + 1-phosphatidyl-1D-myo-inositol (1-18:1, 2-16:1) in the cytoplasm. PI 3-P phosphatase (1-18:1, 2-16:1), Golgi membrane, encoded by SAC1 [YKL212W]. model.S(1640,1813) curated (PR #222)
- H2O + 1-phosphatidyl-1D-myo-inositol 3-phosphate (1-16:0, 2-18:1) => phosphate + 2 H+ + 1-phosphatidyl-1D-myo-inositol (1-16:0, 2-18:1) in the cytoplasm. PI 3-P phosphatase (1-16:0, 2-18:1), Golgi membrane, encoded by SAC1 [YKL212W]. model.S(1640,1814) curated (PR #222)
- H2O + 1-phosphatidyl-1D-myo-inositol 3-phosphate (1-16:1, 2-18:1) => phosphate + 2 H+ + 1-phosphatidyl-1D-myo-inositol (1-16:1, 2-18:1) in the cytoplasm. PI 3-P phosphatase (1-16:1, 2-18:1), Golgi membrane, encoded by SAC1 [YKL212W]. model.S(1640,1815) curated (PR #222)
- H2O + 1-phosphatidyl-1D-myo-inositol 3-phosphate (1-18:0, 2-18:1) => phosphate + 2 H+ + 1-phosphatidyl-1D-myo-inositol (1-18:0, 2-18:1) in the cytoplasm. PI 3-P phosphatase (1-18:0, 2-18:1), Golgi membrane, encoded by SAC1 [YKL212W]. model.S(1640,1816) curated (PR #222)
- H2O + 1-phosphatidyl-1D-myo-inositol 3-phosphate (1-18:1, 2-18:1) => phosphate + 2 H+ + 1-phosphatidyl-1D-myo-inositol (1-18:1, 2-18:1) in the cytoplasm. PI 3-P phosphatase (1-18:1, 2-18:1), Golgi membrane, encoded by SAC1 [YKL212W]. model.S(1640,1817) curated (PR #222)
- H2O + 1-phosphatidyl-1D-myo-inositol 4-phosphate (1-16:0, 2-16:1) => phosphate + 2 H+ + 1-phosphatidyl-1D-myo-inositol (1-16:0, 2-16:1) in the cytoplasm. PI 4-P phosphatase (1-16:0, 2-16:1), Golgi membrane, encoded by SAC1 [YKL212W]. model.S(1640,1842) curated (PR #222)
- H2O + 1-phosphatidyl-1D-myo-inositol 4-phosphate (1-16:1, 2-16:1) => phosphate + 2 H+ + 1-phosphatidyl-1D-myo-inositol (1-16:1, 2-16:1) in the cytoplasm. PI 4-P phosphatase (1-16:1, 2-16:1), Golgi membrane, encoded by SAC1 [YKL212W]. model.S(1640,1843) curated (PR #222)
- H2O + 1-phosphatidyl-1D-myo-inositol 4-phosphate (1-18:0, 2-16:1) => phosphate + 2 H+ + 1-phosphatidyl-1D-myo-inositol (1-18:0, 2-16:1) in the cytoplasm. PI 4-P phosphatase (1-18:0, 2-16:1), Golgi membrane, encoded by SAC1 [YKL212W]. model.S(1640,1844) curated (PR #222)
- H2O + 1-phosphatidyl-1D-myo-inositol 4-phosphate (1-18:1, 2-16:1) => phosphate + 2 H+ + 1-phosphatidyl-1D-myo-inositol (1-18:1, 2-16:1) in the cytoplasm. PI 4-P phosphatase (1-18:1, 2-16:1), Golgi membrane, encoded by SAC1 [YKL212W]. model.S(1640,1845) curated (PR #222)
- H2O + 1-phosphatidyl-1D-myo-inositol 4-phosphate (1-16:0, 2-18:1) => phosphate + 2 H+ + 1-phosphatidyl-1D-myo-inositol (1-16:0, 2-18:1) in the cytoplasm. PI 4-P phosphatase (1-16:0, 2-18:1), Golgi membrane, encoded by SAC1 [YKL212W]. model.S(1640,1846) curated (PR #222)
- H2O + 1-phosphatidyl-1D-myo-inositol 4-phosphate (1-16:1, 2-18:1) => phosphate + 2 H+ + 1-phosphatidyl-1D-myo-inositol (1-16:1, 2-18:1) in the cytoplasm. PI 4-P phosphatase (1-16:1, 2-18:1), Golgi membrane, encoded by SAC1 [YKL212W]. model.S(1640,1847) curated (PR #222)
- H2O + 1-phosphatidyl-1D-myo-inositol 4-phosphate (1-18:0, 2-18:1) => phosphate + 2 H+ + 1-phosphatidyl-1D-myo-inositol (1-18:0, 2-18:1) in the cytoplasm. PI 4-P phosphatase (1-18:0, 2-18:1), Golgi membrane, encoded by SAC1 [YKL212W]. model.S(1640,1848) curated (PR #222)
- H2O + 1-phosphatidyl-1D-myo-inositol 4-phosphate (1-18:1, 2-18:1) => phosphate + 2 H+ + 1-phosphatidyl-1D-myo-inositol (1-18:1, 2-18:1) in the cytoplasm. PI 4-P phosphatase (1-18:1, 2-18:1), Golgi membrane, encoded by SAC1 [YKL212W]. model.S(1640,1849) curated (PR #222)
- H2O + 1-phosphatidyl-1D-myo-inositol 3,5-bisphosphate (1-16:0, 2-16:1) => 2 H+ + 1-phosphatidyl-1D-myo-inositol 3-phosphate (1-16:0, 2-16:1) + phosphate in the cytoplasm. PI 3,5-P2 phosphatase (1-16:0, 2-16:1), cell envelope, encoded by INP52 [YNL106C] or INP53 [YOR109W]. model.S(600,1850) curated (PR #222)
- H2O + 1-phosphatidyl-1D-myo-inositol 3-phosphate (1-16:0, 2-16:1) => 2 H+ + 1-phosphatidyl-1D-myo-inositol (1-16:0, 2-16:1) + phosphate in the cytoplasm. PI 3-P phosphatase (1-16:0, 2-16:1), cell envelope, encoded by INP52 [YNL106C] or INP53 [YOR109W]. model.S(600,1786) curated (PR #222)
- H+ + ATP + 1-phosphatidyl-1D-myo-inositol (1-16:0, 2-16:1) => ADP + 1-phosphatidyl-1D-myo-inositol 4-phosphate (1-16:0, 2-16:1) in the cytoplasm. phosphatidylinositol 4-kinase (1-16:0, 2-16:1), cell envelope, encoded by LSB6 [YJL100W] or STT4 [YLR305C]. model.S(600,1504) curated (PR #222)
- H+ + ATP + 1-phosphatidyl-1D-myo-inositol 4-phosphate (1-16:0, 2-16:1) => ADP + 1-phosphatidyl-1D-myo-inositol 4,5-bisphosphate (1-16:0, 2-16:1) in the cytoplasm. PI 4-P 5-kinase (1-16:0, 2-16:1), cell envelope, encoded by MSS4 [YDR208W]. model.S(600,1552) curated (PR #222)
- 1-phosphatidyl-1D-myo-inositol 4,5-bisphosphate (1-16:0, 2-16:1) + H2O => 2 H+ + 1-phosphatidyl-1D-myo-inositol 4-phosphate (1-16:0, 2-16:1) + phosphate in the cytoplasm. PI 4,5-P2 phosphatase (1-16:0, 2-16:1), cell envelope, encoded by INP51 [YIL002C] or INP52 [YNL106C] or INP53 [YOR109W]. model.S(600,1866) curated (PR #222)
- 1-phosphatidyl-1D-myo-inositol 4-phosphate (1-16:0, 2-16:1) + H2O => 2 H+ + 1-phosphatidyl-1D-myo-inositol (1-16:0, 2-16:1) + phosphate in the cytoplasm. PI 4-P phosphatase (1-16:0, 2-16:1), cell envelope, encoded by INP52 [YNL106C] or INP53 [YOR109W]. model.S(600,1818) curated (PR #222)
- H2O + 1-phosphatidyl-1D-myo-inositol 3,5-bisphosphate (1-16:1, 2-16:1) => 2 H+ + phosphate + 1-phosphatidyl-1D-myo-inositol 3-phosphate (1-16:1, 2-16:1) in the cytoplasm. PI 3,5-P2 phosphatase (1-16:1, 2-16:1), cell envelope, encoded by INP52 [YNL106C] or INP53 [YOR109W]. model.S(600,1851) curated (PR #222)
- H2O + 1-phosphatidyl-1D-myo-inositol 3-phosphate (1-16:1, 2-16:1) => 2 H+ + 1-phosphatidyl-1D-myo-inositol (1-16:1, 2-16:1) + phosphate in the cytoplasm. PI 3-P phosphatase (1-16:1, 2-16:1), cell envelope, encoded by INP52 [YNL106C] or INP53 [YOR109W]. model.S(600,1787) curated (PR #222)
- H+ + ATP + 1-phosphatidyl-1D-myo-inositol (1-16:1, 2-16:1) => ADP + 1-phosphatidyl-1D-myo-inositol 4-phosphate (1-16:1, 2-16:1) in the cytoplasm. phosphatidylinositol 4-kinase (1-16:1, 2-16:1), cell envelope, encoded by LSB6 [YJL100W] or STT4 [YLR305C]. model.S(600,1505) curated (PR #222)
- H+ + ATP + 1-phosphatidyl-1D-myo-inositol 4-phosphate (1-16:1, 2-16:1) => ADP + 1-phosphatidyl-1D-myo-inositol 4,5-bisphosphate (1-16:1, 2-16:1) in the cytoplasm. PI 4-P 5-kinase (1-16:1, 2-16:1), cell envelope, encoded by MSS4 [YDR208W]. model.S(600,1553) curated (PR #222)
- 1-phosphatidyl-1D-myo-inositol 4,5-bisphosphate (1-16:1, 2-16:1) + H2O => 2 H+ + 1-phosphatidyl-1D-myo-inositol 4-phosphate (1-16:1, 2-16:1) + phosphate in the cytoplasm. PI 4,5-P2 phosphatase (1-16:1, 2-16:1), cell envelope, encoded by INP51 [YIL002C] or INP52 [YNL106C] or INP53 [YOR109W]. model.S(600,1867) curated (PR #222)
- 1-phosphatidyl-1D-myo-inositol 4-phosphate (1-16:1, 2-16:1) + H2O => 2 H+ + 1-phosphatidyl-1D-myo-inositol (1-16:1, 2-16:1) + phosphate in the cytoplasm. PI 4-P phosphatase (1-16:1, 2-16:1), cell envelope, encoded by INP52 [YNL106C] or INP53 [YOR109W]. model.S(600,1819) curated (PR #222)
- H2O + 1-phosphatidyl-1D-myo-inositol 3,5-bisphosphate (1-18:0, 2-16:1) => 2 H+ + phosphate + 1-phosphatidyl-1D-myo-inositol 3-phosphate (1-18:0, 2-16:1) in the cytoplasm. PI 3,5-P2 phosphatase (1-18:0, 2-16:1), cell envelope, encoded by INP52 [YNL106C] or INP53 [YOR109W]. model.S(600,1852) curated (PR #222)
- H2O + 1-phosphatidyl-1D-myo-inositol 3-phosphate (1-18:0, 2-16:1) => 2 H+ + 1-phosphatidyl-1D-myo-inositol (1-18:0, 2-16:1) + phosphate in the cytoplasm. PI 3-P phosphatase (1-18:0, 2-16:1), cell envelope, encoded by INP52 [YNL106C] or INP53 [YOR109W]. model.S(600,1788) curated (PR #222)
- H+ + ATP + 1-phosphatidyl-1D-myo-inositol (1-18:0, 2-16:1) => ADP + 1-phosphatidyl-1D-myo-inositol 4-phosphate (1-18:0, 2-16:1) in the cytoplasm. phosphatidylinositol 4-kinase (1-18:0, 2-16:1), cell envelope, encoded by LSB6 [YJL100W] or STT4 [YLR305C]. model.S(600,1506) curated (PR #222)
- H+ + ATP + 1-phosphatidyl-1D-myo-inositol 4-phosphate (1-18:0, 2-16:1) => ADP + 1-phosphatidyl-1D-myo-inositol 4,5-bisphosphate (1-18:0, 2-16:1) in the cytoplasm. PI 4-P 5-kinase (1-18:0, 2-16:1), cell envelope, encoded by MSS4 [YDR208W]. model.S(600,1554) curated (PR #222)
- 1-phosphatidyl-1D-myo-inositol 4,5-bisphosphate (1-18:0, 2-16:1) + H2O => 2 H+ + 1-phosphatidyl-1D-myo-inositol 4-phosphate (1-18:0, 2-16:1) + phosphate in the cytoplasm. PI 4,5-P2 phosphatase (1-18:0, 2-16:1), cell envelope, encoded by INP51 [YIL002C] or INP52 [YNL106C] or INP53 [YOR109W]. model.S(600,1868) curated (PR #222)
- 1-phosphatidyl-1D-myo-inositol 4-phosphate (1-18:0, 2-16:1) + H2O => 2 H+ + 1-phosphatidyl-1D-myo-inositol (1-18:0, 2-16:1) + phosphate in the cytoplasm. PI 4-P phosphatase (1-18:0, 2-16:1), cell envelope, encoded by INP52 [YNL106C] or INP53 [YOR109W]. model.S(600,1820) curated (PR #222)
- H2O + 1-phosphatidyl-1D-myo-inositol 3,5-bisphosphate (1-18:1, 2-16:1) => 2 H+ + phosphate + 1-phosphatidyl-1D-myo-inositol 3-phosphate (1-18:1, 2-16:1) in the cytoplasm. PI 3,5-P2 phosphatase (1-18:1, 2-16:1), cell envelope, encoded by INP52 [YNL106C] or INP53 [YOR109W]. model.S(600,1853) curated (PR #222)
- H2O + 1-phosphatidyl-1D-myo-inositol 3-phosphate (1-18:1, 2-16:1) => 2 H+ + 1-phosphatidyl-1D-myo-inositol (1-18:1, 2-16:1) + phosphate in the cytoplasm. PI 3-P phosphatase (1-18:1, 2-16:1), cell envelope, encoded by INP52 [YNL106C] or INP53 [YOR109W]. model.S(600,1789) curated (PR #222)
- H+ + ATP + 1-phosphatidyl-1D-myo-inositol (1-18:1, 2-16:1) => ADP + 1-phosphatidyl-1D-myo-inositol 4-phosphate (1-18:1, 2-16:1) in the cytoplasm. phosphatidylinositol 4-kinase (1-18:1, 2-16:1), cell envelope, encoded by LSB6 [YJL100W] or STT4 [YLR305C]. model.S(600,1507) curated (PR #222)
- H+ + ATP + 1-phosphatidyl-1D-myo-inositol 4-phosphate (1-18:1, 2-16:1) => ADP + 1-phosphatidyl-1D-myo-inositol 4,5-bisphosphate (1-18:1, 2-16:1) in the cytoplasm. PI 4-P 5-kinase (1-18:1, 2-16:1), cell envelope, encoded by MSS4 [YDR208W]. model.S(600,1555) curated (PR #222)
- 1-phosphatidyl-1D-myo-inositol 4,5-bisphosphate (1-18:1, 2-16:1) + H2O => 2 H+ + 1-phosphatidyl-1D-myo-inositol 4-phosphate (1-18:1, 2-16:1) + phosphate in the cytoplasm. PI 4,5-P2 phosphatase (1-18:1, 2-16:1), cell envelope, encoded by INP51 [YIL002C] or INP52 [YNL106C] or INP53 [YOR109W]. model.S(600,1869) curated (PR #222)
- 1-phosphatidyl-1D-myo-inositol 4-phosphate (1-18:1, 2-16:1) + H2O => 2 H+ + 1-phosphatidyl-1D-myo-inositol (1-18:1, 2-16:1) + phosphate in the cytoplasm. PI 4-P phosphatase (1-18:1, 2-16:1), cell envelope, encoded by INP52 [YNL106C] or INP53 [YOR109W]. model.S(600,1821) curated (PR #222)